One subsystem of Model Exported from COBRA Toolbox (emilpaulitz/PCM), a genome-scale metabolic model of Arabidopsis thaliana: 5 reactions and 4 genes.

- Aspartate + Inosine 5-Monophosphate + Guanosine triphosphate + 2.67495 prot_Q96529 → Orthophosphate + 2 H+, proton + adenylo-succinate + Guanosine diphosphate in the chloroplast. IMP_L-Aspartate ligase (EC 6.3.4.4), encoded by ADSS [At3g57610].
- adenylo-succinate + 2.14259 prot_F4I1L9 → Adenosine 5-monophosphate + Fumarate in the chloroplast. N6-(1,2-dicarboxyethyl)AMP AMP-lyase (fumarate-forming) (EC 4.3.2.2), encoded by AT1G36280 [At1g36280].
- Adenosine 5-monophosphate + Adenosine 5-triphosphate + 0.0207624 prot_Q8VYL1 → 2 Adenosine 5-diphosphate in the chloroplast. ATP:AMP phosphotransferase (EC 2.7.4.3), encoded by AT5G35170 [At5g35170].
- 2 Adenosine 5-diphosphate + 0.0207624 prot_Q8VYL1 → Adenosine 5-monophosphate + Adenosine 5-triphosphate in the chloroplast. ATP:AMP phosphotransferase (reversible) (EC 2.7.4.3), encoded by AT5G35170 [At5g35170].
- adenylo-succinate + 2.21322 prot_Q8RY94 → Adenosine 5-monophosphate + Fumarate in the chloroplast. N6-(1,2-dicarboxyethyl)AMP AMP-lyase (fumarate-forming) (EC 4.3.2.2), encoded by AT4G18440 [At4g18440].

Subsystem: MetaCyc:adenosine ribonucleotides de novo biosynthesis